bin_19_unicycler (gzampieri/coco_paper): Folate Metabolism
Organism: an organism or community that the file does not name
15 reactions and 12 genes.
The model file names no subsystems; reactions are grouped by the subsystem or pathway that their identifiers have in BiGG, VMH, KEGG or MetaCyc, so a group may be only a fragment of its pathway.

1. Formimidoyltransferase cyclodeaminase reversible, EC 4.3.1.4
   2 H+ + 5forthf c → 5,10-Methenyltetrahydrofolate + Ammonium  (cytosol)

2. Methenyltetrahydrofolate cyclohydrolase, EC 3.5.4.9
   H2O + 5,10-Methenyltetrahydrofolate ⇌ 10-Formyltetrahydrofolate + H+  (cytosol)
   Genes: bin_19_unicycler__19_14 or bin_19_unicycler__29_3

3. Methylenetetrahydrofolate dehydrogenase (NADP), EC 1.5.1.5
   5,10-Methylenetetrahydrofolate + NADP+ ⇌ 5,10-Methenyltetrahydrofolate + NADPH  (cytosol)
   Genes: bin_19_unicycler__19_14

4. Tetrahydrofolate aminomethyltransferase, EC 2.1.2.10
   H2O + 5,10-Methenyltetrahydrofolate → 5-Formyltetrahydrofolate + H+  (cytosol)
   Genes: bin_19_unicycler__16_39

5. Aminomethyltransferase, EC 2.1.2.10
   5-Formyltetrahydrofolate + H+ → H2O + 5,10-Methenyltetrahydrofolate  (cytosol)
   Genes: bin_19_unicycler__8_46

6. 5 formethyltetrahydrofolate cyclo ligase, EC 6.3.3.2
   5-Formyltetrahydrofolate + ATP → ADP + 5,10-Methenyltetrahydrofolate + Phosphate  (cytosol)
   Genes: bin_19_unicycler__8_46

7. 5-Formyltetrahydrofolate, EC 2.1.2.5
   5-Formyltetrahydrofolate + L-Glutamate + H+ → 5,6,7,8-Tetrahydrofolate + N-Formyl-L-glutamate  (cytosol)
   Genes: bin_19_unicycler__1_22

8. Formate-tetrahydrofolate ligase, EC 6.3.4.3
   ATP + Formate + 5,6,7,8-Tetrahydrofolate → 10-Formyltetrahydrofolate + ADP + Phosphate  (cytosol)
   Genes: bin_19_unicycler__29_3

9. Formimidoyltransferase cyclodeaminase, EC 4.3.1.4
   L-Glutamate + 5forthf c ⇌ H+ + 5,6,7,8-Tetrahydrofolate + N-Formimidoyl-L-glutamate  (cytosol)
   Genes: bin_19_unicycler__1_22

10. Glycine Cleavage System, EC 2.1.2.10
   Glycine + NAD+ + 5,6,7,8-Tetrahydrofolate → CO2 + 5,10-Methylenetetrahydrofolate + NADH + Ammonium  (cytosol)
   Genes: bin_19_unicycler__43_13 or (bin_19_unicycler__1_114 and bin_19_unicycler__24_2) or (bin_19_unicycler__24_15 and bin_19_unicycler__43_13)

11. Glycolaldehyde dehydrogenase, EC 1.2.1.21
   Glycolaldehyde + H2O + NAD+ → Glycolate + 2 H+ + NADH  (cytosol)

12. 2-amino-4-hydroxy-6-hydroxymethyldihydropteridine diphosphokinase
   ATP + 2 Amino 4 hydroxy 6 hydroxymethyl 7 8 dihydropteridine → AMP + H+ + 2 Amino 4 hydroxy 6 hydroxymethyl 7 8 dihydropteridine diphosphate C7H8N5O8P2  (cytosol)
   Genes: bin_19_unicycler__9_4

13. Dihydropteroate synthase, EC 2.5.1.15
   4-Aminobenzoate + 2 Amino 4 hydroxy 6 hydroxymethyl 7 8 dihydropteridine diphosphate C7H8N5O8P2 → Dihydropteroate + Diphosphate  (cytosol)
   Genes: bin_19_unicycler__31_15

14. Dihydrofolate reductase
   7,8-Dihydrofolate + NADP+ ⇌ NADPH + Folate  (cytosol)
   Genes: bin_19_unicycler__3_29

15. Folate reductase, EC 1.5.1.3
   NADPH + Folate → 7,8-Dihydrofolate + NADP+  (cytosol)
   Genes: bin_19_unicycler__3_29

Genes: bin_19_unicycler__3_29, bin_19_unicycler__31_15, bin_19_unicycler__8_46, bin_19_unicycler__29_3, bin_19_unicycler__1_22, bin_19_unicycler__43_13, bin_19_unicycler__1_114, bin_19_unicycler__24_2, bin_19_unicycler__24_15, bin_19_unicycler__9_4, bin_19_unicycler__19_14, bin_19_unicycler__16_39